A KEGG organism pathway
Organism: Bibersteinia trehalosi USDA-ARS-USMARC-190 (Prokaryotes > Bacteria > other Gammaproteobacteria > Bibersteinia)
Projected from a reference pathway through KEGG orthologs, so not all of it need apply to this organism.

## Reaction sequence 1
1. Ascorbate => L-Ascorbate 6-phosphate. Protein N(pi)-phospho-L-histidine + Ascorbate <=> Protein histidine + L-Ascorbate 6-phosphate (R07671, EC 2.7.1.194). Catalysed by ascorbate PTS system EIIA or EIIAB component: F544_1250; ascorbate PTS system EIIB component: F544_1240.
2. L-Ascorbate 6-phosphate => 3-Dehydro-L-gulonate 6-phosphate. L-Ascorbate 6-phosphate + H2O <=> 3-Dehydro-L-gulonate 6-phosphate (R07677, EC 3.1.1.-). Catalysed by L-ascorbate 6-phosphate lactonase: F544_1230.
3. 3-Dehydro-L-gulonate 6-phosphate => L-Xylulose 5-phosphate. 3-Dehydro-L-gulonate 6-phosphate + H+ <=> L-Xylulose 5-phosphate + CO2 (R07125, EC 4.1.1.85). Catalysed by 3-dehydro-L-gulonate-6-phosphate decarboxylase: F544_1260.
4. L-Xylulose 5-phosphate => L-Ribulose 5-phosphate. L-Ribulose 5-phosphate <=> L-Xylulose 5-phosphate (R03244, EC 5.1.3.22). Catalysed by L-ribulose-5-phosphate 3-epimerase: F544_1210.
5. L-Ribulose 5-phosphate <=> D-Xylulose 5-phosphate (R05850, EC 5.1.3.4). Catalysed by L-ribulose-5-phosphate 4-epimerase: F544_1200.

## Further reactions
* 3-Dehydro-L-gulonate <=> (4R,5S)-4,5,6-Trihydroxy-2,3-dioxohexanoate. 3-Dehydro-L-gulonate + NAD+ <=> (4R,5S)-4,5,6-Trihydroxy-2,3-dioxohexanoate + NADH + H+ (R02637, EC 1.1.1.130). Catalysed by 3-dehydro-L-gulonate 2-dehydrogenase: F544_22850.
* 3-Dehydro-L-gulonate <=> (4R,5S)-4,5,6-Trihydroxy-2,3-dioxohexanoate. 3-Dehydro-L-gulonate + NADP+ <=> (4R,5S)-4,5,6-Trihydroxy-2,3-dioxohexanoate + NADPH + H+ (R02639, EC 1.1.1.130). Catalysed by 3-dehydro-L-gulonate 2-dehydrogenase: F544_22850.
* 3-Dehydro-L-gulonate => 3-Dehydro-L-gulonate 6-phosphate. 3-Dehydro-L-gulonate + ATP <=> 3-Dehydro-L-gulonate 6-phosphate + ADP (R07127, EC 2.7.1.53). Catalysed by L-xylulokinase: F544_22900.

The pathway described above: Ascorbate and aldarate metabolism - Bibersteinia trehalosi USDA-ARS-USMARC-190
KEGG pathway btra00053
Class: Metabolism > Carbohydrate metabolism

## Modules complete in this genome
* Ascorbate degradation, ascorbate => D-xylulose-5P (M00550)
